Cardiolipin Biosynthesis CL(14:1(9Z)/14:1(9Z)/18:1(11Z)/18:3(9Z,12Z,15Z)) (SMP0097055, PW098078)

Organism: Drosophila melanogaster
Category: Metabolite Pathway / Metabolic

Steps
1. NADH + Dihydroxyacetone phosphate + Hydrogen Ion => NAD + Glycerol 3-phosphate; enzyme: Glycerol-3-phosphate dehydrogenase [NAD(+)], cytoplasmic (Gpdh)
2. Myristoleoyl-CoA + Glycerol 3-phosphate => Coenzyme A + LPA(14:1(9Z)/0:0); enzyme: BcDNA.GH07066 (mino)
3. Myristoleoyl-CoA + LPA(14:1(9Z)/0:0) => Coenzyme A + PA(14:1(9Z)/14:1(9Z)); enzyme: 1-acyl-sn-glycerol-3-phosphate acyltransferase (Agpat1)
4. Transport: PA(14:1(9Z)/14:1(9Z)) [Mitochondrial Outer Membrane] => PA(14:1(9Z)/14:1(9Z)) [Mitochondrial Inner Membrane]
5. Cytidine triphosphate + PA(14:1(9Z)/14:1(9Z)) => CDP-DG(14:1(9Z)/14:1(9Z)) + Pyrophosphate; enzyme: Phosphatidate cytidylyltransferase (CdsA-RA); EC 2.7.7.41
6. CDP-DG(14:1(9Z)/14:1(9Z)) + Glycerol 3-phosphate => Cytidine monophosphate + PGP(14:1(9Z)/14:1(9Z)); enzyme: CDP-diacylglycerol--glycerol-3-phosphate 3-phosphatidyltransferase (PL D); EC 2.7.8.5
7. Water + PGP(14:1(9Z)/14:1(9Z)) => PG(14:1(9Z)/14:1(9Z)) + Phosphate; enzyme: Phosphatidylglycerophosphatase and protein-tyrosine phosphatase 1 (PTPMT1)
8. PG(14:1(9Z)/14:1(9Z)) + CDP-DG(18:1(11Z)/18:3(9Z,12Z,15Z)) => Cytidine monophosphate + CL(14:1(9Z)/14:1(9Z)/18:1(11Z)/18:3(9Z,12Z,15Z)); enzyme: Probable cardiolipin synthase (CMP-forming) (CLS)

Linked pathways
Glycolysis via Dihydroxyacetone phosphate

Proteins
Phosphatidate cytidylyltransferase (CdsA-RA, B6IDT4); BcDNA.GH07066 (mino, Q9Y137); 1-acyl-sn-glycerol-3-phosphate acyltransferase (Agpat1, Q9VYJ4); Glycerol-3-phosphate dehydrogenase [NAD(+)], cytoplasmic (Gpdh, Q9VML0); CDP-diacylglycerol--glycerol-3-phosphate 3-phosphatidyltransferase (PL D, Q9VE36); Phosphatidylglycerophosphatase and protein-tyrosine phosphatase 1 (PTPMT1, Q9VCI6); Probable cardiolipin synthase (CMP-forming) (CLS, Q9VBN4)

Metabolites
CDP-DG(14:1(9Z)/14:1(9Z)); CDP-DG(18:1(11Z)/18:3(9Z,12Z,15Z)); CL(14:1(9Z)/14:1(9Z)/18:1(11Z)/18:3(9Z,12Z,15Z)); Coenzyme A; Cytidine monophosphate; Cytidine triphosphate; Dihydroxyacetone phosphate; Glycerol 3-phosphate; Hydrogen Ion; LPA(14:1(9Z)/0:0); Myristoleoyl-CoA; NAD; NADH; PA(14:1(9Z)/14:1(9Z)); PG(14:1(9Z)/14:1(9Z)); PGP(14:1(9Z)/14:1(9Z)); Phosphate; Pyrophosphate; Water

Summary
Cardiolipin (CL) is an important component of the inner mitochondrial membrane where it constitutes about 20% of the total lipid composition. It is essential for the optimal function of numerous enzymes that are involved in mitochondrial energy metabolism (Wikipedia). Cardiolipin biosynthesis occurs mainly in the mitochondria, but there also exists an alternative synthesis route for CDP-diacylglycerol that takes place in the endoplasmic reticulum. This second route may supplement this pathway. All membrane-localized enzymes are coloured dark green in the image. First, dihydroxyacetone phosphate (or glycerone phosphate) from glycolysis is used by the cytosolic enzyme glycerol-3-phosphate dehydrogenase [NAD(+)] to synthesize sn-glycerol 3-phosphate. Second, the mitochondrial outer membrane enzyme glycerol-3-phosphate acyltransferase esterifies an acyl-group to the sn-1 position of sn-glycerol 3-phosphate to form 1-acyl-sn-glycerol 3-phosphate (lysophosphatidic acid or LPA). Third, the enzyme 1-acyl-sn-glycerol-3-phosphate acyltransferase converts LPA into phosphatidic acid (PA or 1,2-diacyl-sn-glycerol 3-phosphate) by esterifying an acyl-group to the sn-2 position of the glycerol backbone. PA is then transferred to the inner mitochondrial membrane to continue cardiolipin synthesis. Fourth, magnesium-dependent phosphatidate cytidylyltransferase catalyzes the conversion of PA into CDP-diacylglycerol. Fifth, CDP-diacylglycerol--glycerol-3-phosphate 3-phosphatidyltransferase synthesizes phosphatidylglycerophosphate (PGP). Sixth, phosphatidylglycerophosphatase and protein-tyrosine phosphatase dephosphorylates PGP to form phosphatidylglycerol (PG). Last, cardiolipin synthase catalyzes the synthesis of cardiolipin by transferring a phosphatidyl group from a second CDP-diacylglycerol to PG. It requires a divalent metal cation cofactor.

References
PMID 21676256, PMID 22409430, PMID 21985965, PMID 10731132, PMID 12537568, PMID 12537572